KBase model GCF_000015245.1: Transport, Inner Membrane
Organism: Shewanella amazonensis SB2B
20 reactions and 13 genes.
The model file names no subsystems; reactions are grouped by the subsystem or pathway that their identifiers have in BiGG, VMH, KEGG or MetaCyc, so a group may be only a fragment of its pathway.

- H2O [cytosol] + ATP [cytosol] + Cbl [extracellular space] -> ADP [cytosol] + Phosphate [cytosol] + H+ [cytosol] + Cbl [cytosol]. Cob(1)alamin transport via ABC system (EC 3.6.3.33), encoded by SAMA_RS14980.
- Phosphoenolpyruvate [cytosol] + GLUM [extracellular space] <-> Pyruvate [cytosol] + D-Glucosamine phosphate [cytosol]. D-glucosamine transport via PEP:Pyr PTS, encoded by SAMA_RS08620.
- Phosphoenolpyruvate [cytosol] + D-Fructose [extracellular space] <-> Pyruvate [cytosol] + D-fructose-1-phosphate [cytosol]. D-fructose transport via PEP:Pyr PTS, encoded by SAMA_RS08620.
- Phosphoenolpyruvate [cytosol] + D-Mannitol [extracellular space] <-> Pyruvate [cytosol] + D-mannitol-1-phosphate [cytosol]. mannitol transport via PEP:Pyr PTS, encoded by SAMA_RS08620.
- Phosphoenolpyruvate [cytosol] + Maltose [extracellular space] <-> Pyruvate [cytosol] + maltose-6-phosphate [cytosol]. maltose transport via PEP:Pyr PTS, encoded by SAMA_RS08620.
- Phosphoenolpyruvate [cytosol] + Sucrose [extracellular space] <-> Pyruvate [cytosol] + 6-Phosphosucrose [cytosol]. sucrose transport via PEP:Pyr PTS, encoded by SAMA_RS08620.
- Phosphoenolpyruvate [cytosol] + Dulcose [extracellular space] <-> Pyruvate [cytosol] + Galactitol 1-phosphate [cytosol]. Galactitol transport via PEP:Pyr PTS, encoded by SAMA_RS08620.
- Phosphoenolpyruvate [cytosol] + N-Acetyl-D-glucosamine [extracellular space] <-> Pyruvate [cytosol] + N-Acetyl-D-glucosamine 6-phosphate [cytosol]. N-Acetyl-D-glucosamine transport via PEP:Pyr PTS, encoded by SAMA_RS08620.
- Phosphoenolpyruvate [cytosol] + Ursin [extracellular space] <-> Pyruvate [cytosol] + Arbutin-6P [cytosol]. arbutin transport via PEP:Pyr PTS, encoded by SAMA_RS08620.
- Phosphoenolpyruvate [cytosol] + Sorbitol [extracellular space] <-> Pyruvate [cytosol] + Sorbitol 6-phosphate [cytosol]. D-sorbitol transport via PEP:Pyr PTS, encoded by SAMA_RS08620.
- Phosphoenolpyruvate [cytosol] + D-Mannose [extracellular space] <-> Pyruvate [cytosol] + D-mannose-6-phosphate [cytosol]. D-mannose transport via PEP:Pyr PTS, encoded by SAMA_RS08620.
- D-Glucose [extracellular space] + Phosphoenolpyruvate [cytosol] <-> Pyruvate [cytosol] + D-glucose-6-phosphate [cytosol]. D-glucose transport via PEP:Pyr PTS, encoded by (SAMA_RS08615 and SAMA_RS05940) or (SAMA_RS08620 and SAMA_RS08615 and SAMA_RS05940).
- Phosphoenolpyruvate [cytosol] + TRHL [extracellular space] <-> Pyruvate [cytosol] + Trehalose 6-phosphate [cytosol]. trehalose transport via PEP:Pyr PTS, encoded by SAMA_RS08620.
- L-Glutamate [extracellular space] + Na+ [extracellular space] <-> L-Glutamate [cytosol] + Na+ [cytosol]. Na+/glutamate symport, encoded by (SAMA_RS14475 and SAMA_RS05535) or SAMA_RS03165.
- H2O [cytosol] + ATP [cytosol] + Taurine [extracellular space] -> ADP [cytosol] + Phosphate [cytosol] + H+ [cytosol] + Taurine [cytosol]. ATP phosphohydrolase (taurine-importing) (EC 3.6.3.36, 3.A.1.17.-), encoded by SAMA_RS09895.
- H2O [cytosol] + ATP [cytosol] + Spermidine [extracellular space] -> ADP [cytosol] + Phosphate [cytosol] + H+ [cytosol] + Spermidine [cytosol]. spermidine transport via ABC system (EC 3.6.3.31), encoded by SAMA_RS13825 and SAMA_RS13835 and SAMA_RS13830.
- H2O [cytosol] + ATP [cytosol] + Putrescine [extracellular space] -> ADP [cytosol] + Phosphate [cytosol] + H+ [cytosol] + Putrescine [cytosol]. putrescine transport via ABC system (EC 3.6.3.31), encoded by SAMA_RS13825 and SAMA_RS13835 and SAMA_RS13830.
- Ornithine [cytosol] + Putrescine [extracellular space] <-> Ornithine [extracellular space] + Putrescine [cytosol]. putrescine/ornithine antiporter, encoded by SAMA_RS17365.
- Formate [extracellular space] + H+ [extracellular space] <-> Formate [cytosol] + H+ [cytosol]. formate transport in via proton symport, encoded by SAMA_RS07805.
- Mn2+ [extracellular space] + H+ [extracellular space] -> Mn2+ [cytosol] + H+ [cytosol]. manganese transport in via proton symport (EC 2.A.55.-.-), no gene assigned.